Lactobacillus reuteri strain KLR2001 (Tjmoutinho/Lactobacillus): Galactose metabolism
Organism: Limosilactobacillus reuteri
15 reactions and 12 genes.
The model file names no subsystems; reactions are grouped by the subsystem or pathway that their identifiers have in BiGG, VMH, KEGG or MetaCyc, so a group may be only a fragment of its pathway.

reaction | equation | compartment | EC | gene rule | PMID
rxn00214_c: UDPglucose 4-epimerase | UDP-glucose ⇌ UDP-galactose | cytosol | 5.1.3.2 | 1598_._293_._peg_._876 | -
rxn00358_c: UDP-D-galactopyranose furanomutase | UDP-galactose ⇌ UDP-D-galacto-1,4-furanose | cytosol | 5.4.99.9 | 1598_._293_._peg_._154 or 1598_._293_._peg_._88 | -
rxn00355_c: UTP:alpha-D-galactose-1-phosphate uridylyltransferase | UTP + D-Galactose 1-phosphate ⇌ PPi + UDP-galactose | cytosol | 2.7.7.10 | 1598_._293_._peg_._703 | -
rxn02318_c: D-Galactose 6-phosphate ketol-isomerase | 6-Phospho-D-galactose ⇌ D-Tagatose 6-phosphate | cytosol | 5.3.1.26 | 1598_._293_._peg_._59 | -
rxn02316_c: UTP:D-Tagatose 6-phosphate 1-phosphotransferase | UTP + D-Tagatose 6-phosphate ⇌ UDP + H+ + D-Tagatose 1,6-biphosphate | cytosol | 2.7.1.11 | 1598_._293_._peg_._1049 or 1598_._293_._peg_._1605 | -
rxn02315_c: CTP:D-Tagatose 6-phosphate 1-phosphotransferase | CTP + D-Tagatose 6-phosphate ⇌ H+ + CDP + D-Tagatose 1,6-biphosphate | cytosol | 2.7.1.11 | 1598_._293_._peg_._1049 or 1598_._293_._peg_._1605 | -
rxn02314_c: ATP:D-tagatose-6-phosphate 1-phosphotransferase | ATP + D-Tagatose 6-phosphate ⇌ ADP + H+ + D-Tagatose 1,6-biphosphate | cytosol | 2.7.1.11, 2.7.1.144, 2.7.1.56 | (1598_._293_._peg_._1049 or 1598_._293_._peg_._1605) or 1598_._293_._peg_._704 | -
rxn02317_c: ITP:D-Tagatose 6-phosphate 1-phosphotransferase | ITP + D-Tagatose 6-phosphate ⇌ H+ + IDP + D-Tagatose 1,6-biphosphate | cytosol | 2.7.1.11 | 1598_._293_._peg_._1049 or 1598_._293_._peg_._1605 | -
rxn02596_c: a-galactosidase (stachyose) | H2O + Stachyose → Galactose + Melitose | cytosol | 3.2.1.22 | 1598_._293_._peg_._1293 or 1598_._293_._peg_._548 | -
rxn00817_c: melibiose galactohydrolase | H2O + Melibiose ⇌ D-Glucose + Galactose | cytosol | 3.2.1.22 | 1598_._293_._peg_._1293 or 1598_._293_._peg_._548 | -
rxn00808_c: ATP:D-galactose 1-phosphotransferase | ATP + Galactose ⇌ ADP + H+ + D-Galactose 1-phosphate | cytosol | 2.7.1.6 | 1598_._293_._peg_._704 | -
rxn00818_c: Raffinose galactohydrolase | H2O + Melitose → Sucrose + Galactose | cytosol | 3.2.1.22 | 1598_._293_._peg_._1293 or 1598_._293_._peg_._548 | -
rxn00575_c: sucrose glucohydrolase | H2O + Sucrose → D-Glucose + D-Fructose | cytosol | 3.2.1.10, 3.2.1.20, 3.2.1.48 | 1598_._293_._peg_._430 | -
rxn00783_c: 2-dehydro-3-deoxy-D-galactonate-6-phosphate D-glyceraldehyde-3-phosphate-lyase (pyruvate-forming) | 2-Dehydro-3-deoxy-D-galactonate 6-phosphate ⇌ Pyruvate + Glyceraldehyde3-phosphate | cytosol | 4.1.2.21, 4.1.2.55 | 1598_._293_._peg_._1041 | -
rxn03838_c: rxn03838 | H2O + Manninotriose → Galactose + Melibiose | cytosol | 3.2.1.22 | 1598_._293_._peg_._1293 or 1598_._293_._peg_._548 | -

Genes: 1598_._293_._peg_._1049, 1598_._293_._peg_._1605, 1598_._293_._peg_._704, 1598_._293_._peg_._876, 1598_._293_._peg_._430, 1598_._293_._peg_._154, 1598_._293_._peg_._88, 1598_._293_._peg_._59, 1598_._293_._peg_._1293, 1598_._293_._peg_._548, 1598_._293_._peg_._703, 1598_._293_._peg_._1041